Lactobacillus casei strain P5 (Tjmoutinho/Lactobacillus): Primary bile acid biosynthesis
Organism: Lacticaseibacillus casei
6 reactions and 3 genes.
The model file names no subsystems; reactions are grouped by the subsystem or pathway that their identifiers have in BiGG, VMH, KEGG or MetaCyc, so a group may be only a fragment of its pathway.

- H2O + Taurochenodeoxycholate <=> Taurine + Chenodiol in the cytosol. chenodeoxycholoyltaurine amidohydrolase (EC 3.5.1.24, 3.5.1.74), encoded by 1582__SBML_DOTgSBML_DOT__peg_._57 or 1582__SBML_DOTgSBML_DOT__peg_._78.
- H2O + Taurocholate <=> Taurine + Cholate in the cytosol. Taurocholate amidohydrolase (EC 3.5.1.24), encoded by 1582__SBML_DOTgSBML_DOT__peg_._57 or 1582__SBML_DOTgSBML_DOT__peg_._78.
- H2O + Glycocholate <=> Glycine + Cholate in the cytosol. Glycocholate amidohydrolase (EC 3.5.1.24), encoded by 1582__SBML_DOTgSBML_DOT__peg_._57 or 1582__SBML_DOTgSBML_DOT__peg_._78.
- H2O + Glycochenodeoxycholate <=> Glycine + Chenodiol in the cytosol. Glycochenodeoxycholate amidohydrolase (EC 3.5.1.24), encoded by 1582__SBML_DOTgSBML_DOT__peg_._57 or 1582__SBML_DOTgSBML_DOT__peg_._78.
- Propionyl-CoA + Choloyl-CoA <=> CoA + 3alpha,7alpha,12alpha-Trihydroxy-5beta-24-oxocholestanoyl-CoA in the cytosol. 3alpha,7alpha,12alpha-trihydroxy-5beta-cholanoyl-CoA:propanoyl-CoA C-acyltransferase (EC 2.3.1.176), encoded by 1582__SBML_DOTgSBML_DOT__peg_._2141.
- Propionyl-CoA + Chenodeoxycholoyl-CoA <=> CoA + 3alpha,7alpha-Dihydroxy-5beta-24-oxocholestanoyl-CoA in the cytosol. Propanoyl-CoA:acetyl-CoA C-acyltransferase (EC 2.3.1.176), encoded by 1582__SBML_DOTgSBML_DOT__peg_._2141.